SRR9206473.asm1 (Gibbons-Lab/2021_microbiome_course_data): Alginate biosynthesis
Organism: an organism or community that the file does not name
4 reactions and 2 genes.
The model file names no subsystems; reactions are grouped by the subsystem or pathway that their identifiers have in BiGG, VMH, KEGG or MetaCyc, so a group may be only a fragment of its pathway.

1. GDP mannose 6 dehydrogenase (GDPMANNDH)
   GDP-D-mannose + H2O + 2 NAD+ -> GDP D mannuronate + 3 H+ + 2 NADH  (cytosol)
   Genes: k141_2815_8

2. Prealginate biosynthesis from KT2440 (PALGSKT)
   5 GDP D mannuronate [cytosol] + H2O [cytosol] -> 5 GDP [cytosol] + 5 H+ [periplasm] + Prealginate KT2440 beta 1 4 linked copolymers of beta D mannuronic acid 5 units [periplasm]

3. O Acetylation of Alginate  5 units   acetyl coa dependent (ALGAC5)
   5 Acetyl-CoA [cytosol] + Prealginate KT2440 beta 1 4 linked copolymers of beta D mannuronic acid 5 units [periplasm] -> Alginate 5 units of D mannuronate completelly acetylated [periplasm] + 5 CoA [cytosol]
   Genes: k141_2560_57

4. Alginate secretion  AlgE dependent (ALGSex6)
   Alginate 5 units of D mannuronate completelly acetylated [periplasm] -> Alginate 5 units of D mannuronate completelly acetylated [extracellular space]

Genes: k141_2560_57, k141_2815_8